# C5-Branched dibasic acid metabolism - Mesorhizobium sp. INR15
KEGG pathway meir00660
Organism: Mesorhizobium sp. INR15 (Prokaryotes > Bacteria > Alphaproteobacteria > Hyphomicrobiales)
Derived from the reference map by orthology, which does not show that the pathway is active here.
Only part of this genome's gene assignments is listed here.
Class: Metabolism > Carbohydrate metabolism

[Reactions]
(R)-2-Methylmalate <=> 2-Methylmaleate. (R)-2-Methylmalate <=> 2-Methylmaleate + H2O (R03896, EC 4.2.1.35). Catalysed by 3-isopropylmalate/(R)-2-methylmalate dehydratase small subunit: leuD (GA829_05255).
2-Methylmaleate <=> D-erythro-3-Methylmalate. 2-Methylmaleate + H2O <=> D-erythro-3-Methylmalate (R03898, EC 4.2.1.35). Catalysed by 3-isopropylmalate/(R)-2-methylmalate dehydratase small subunit: leuD.
Pyruvate => (S)-2-Acetolactate. (S)-2-Acetolactate + CO2 <=> 2 Pyruvate (R00226, EC 2.2.1.6). Catalysed by acetolactate synthase I/III small subunit: ilvN (GA829_18080).
Itaconate <=> Itaconyl-CoA. ATP + Itaconate + CoA <=> ADP + Orthophosphate + Itaconyl-CoA (R02404, EC 6.2.1.5). Catalysed by succinyl-CoA synthetase alpha subunit: sucD (GA829_05600); succinyl-CoA synthetase beta subunit: sucC (GA829_05585).
